MAGs_co_1157 (ParkinsonLab/ChickenGIT_modeling): L-glutamate degradation II
Organism: an organism or community that the file does not name
7 reactions and 3 genes.

1. L-Aspartate:2-oxoglutarate aminotransferase, EC 2.6.1.1
   2-Oxoglutarate + L-Aspartate ⇌ L-Glutamate + Oxaloacetate  (cytosol)
   Genes: MAGs_co_1157_fna2_97252_98349 or MAGs_co_1157_fna36_5161_4079 or MAGs_co_1157_fna5_56902_57975

2. L-Phenylalanine:2-oxoglutarate aminotransferase, EC 2.6.1.1, 2.6.1.57, 2.6.1.27
   2-Oxoglutarate + L-Phenylalanine ⇌ L-Glutamate + Phenylpyruvate  (cytosol)
   Genes: MAGs_co_1157_fna2_97252_98349 or MAGs_co_1157_fna36_5161_4079 or MAGs_co_1157_fna5_56902_57975

3. L-Tyrosine:2-oxoglutarate aminotransferase, EC 2.6.1.1
   2-Oxoglutarate + L-Tyrosine ⇌ L-Glutamate + p-hydroxyphenylpyruvate  (cytosol)
   Genes: MAGs_co_1157_fna2_97252_98349 or MAGs_co_1157_fna36_5161_4079 or MAGs_co_1157_fna5_56902_57975

4. L-Cysteine:2-oxoglutarate aminotransferase, EC 2.6.1.1
   2-Oxoglutarate + L-Cysteine ⇌ L-Glutamate + Mercaptopyruvate  (cytosol)
   Genes: MAGs_co_1157_fna2_97252_98349 or MAGs_co_1157_fna36_5161_4079 or MAGs_co_1157_fna5_56902_57975

5. L-Cysteate:2-oxoglutarate aminotransferase, EC 2.6.1.1
   2-Oxoglutarate + L-Cysteate ⇌ L-Glutamate + 3-Sulfopyruvate  (cytosol)
   Genes: MAGs_co_1157_fna2_97252_98349 or MAGs_co_1157_fna36_5161_4079 or MAGs_co_1157_fna5_56902_57975

6. 3-Sulfino-L-alanine:2-oxoglutarate aminotransferase, EC 2.6.1.1
   2-Oxoglutarate + 3-Sulfinoalanine ⇌ L-Glutamate + 3-Sulfinopyruvate  (cytosol)
   Genes: MAGs_co_1157_fna2_97252_98349 or MAGs_co_1157_fna36_5161_4079 or MAGs_co_1157_fna5_56902_57975

7. L-erythro-4-Hydroxyglutamate:2-oxoglutarate aminotransferase, EC 2.6.1.1
   2-Oxoglutarate + (2S,4R)-2-amino-4-hydroxypentanedioate ⇌ L-Glutamate + (2R)-2-hydroxy-4-oxopentanedioate  (cytosol)
   Genes: MAGs_co_1157_fna2_97252_98349 or MAGs_co_1157_fna36_5161_4079 or MAGs_co_1157_fna5_56902_57975